One subsystem of 364410.3 (emmamglass/ProbioticsAndWomensHealth), a genome-scale metabolic model of Granulibacter bethesdensis: 10 reactions and 14 genes.
The model file names no subsystems; reactions are grouped by the subsystem or pathway that their identifiers have in BiGG, VMH, KEGG or MetaCyc, so a group may be only a fragment of its pathway.
Identifiers like pam:PANA_1376 are KEGG genes, often of other species, which seem to stand in for this genome's matching genes.

- Alkanesulfonate + FMNH2 + O2 <-> H2O + FMN + Sulfite + RCHO in the cytosol. alkanesulfonate, reduced-FMN:oxygen oxidoreductase (EC 1.14.14.5), encoded by pam:PANA_1376 or ncn:BZZ01_32070 or gbe:GbCGDNIH1_2420 or gbc:GbCGDNIH3_0256.
- HCN + H2S2O3 <-> Thiocyanate + H+ + Sulfite in the cytosol. thiosulfate:cyanide sulfurtranserase (EC 2.8.1.1), encoded by gbe:GbCGDNIH1_0971 or avi:Avi_1877.
- 6 H+ + Sulfite + 6 Reducedferredoxin <-> 3 H2O + H2S + 6 Oxidizedferredoxin in the cytosol. Sulfite Reductase (Ferredoxin) (EC 1.8.7.1), encoded by hhl:Halha_2341 or gbe:GbCGDNIH1_0909.
- 2 Cytochrome c3+ + H2S <-> H+ + S + 2 Cytochrome c2+ in the cytosol. hydrogen-sulfide:flavocytochrome c oxidoreductase (EC 1.8.2.3), encoded by sva:SVA_3595.
- 3-phosphoadenylylsulfate + trdrd <-> Adenosine 3-5-bisphosphate + H+ + Sulfite + trdox in the cytosol. Phosphoadenylyl-Sulfate Reductase (Thioredoxin) (EC 1.8.4.8), encoded by gbe:GbCGDNIH1_0530.
- H2O + O2 + Sulfite -> H2O2 + Sulfate + H+ in the cytosol. Sulfite oxidase (EC 1.8.3.1), encoded by bced:DM42_6469.
- Methyl sulfide + H2O + mql7 <-> DMSO + Menaquinol in the cytosol. dimethyl sulfide:menaquinone oxidoreductase (EC 1.8.5.3), encoded by puf:UFO1_2838.
- H2O + 3-phosphoadenylylsulfate -> Phosphate + APS in the cytosol. 3'-Phospho-5'-Adenylyl Sulfate 3'-Phosphohydrolase (EC 3.1.3.7), encoded by gbs:GbCGDNIH4_2201.
- FADH2 + APS -> FAD + AMP + H+ + Sulfite in the cytosol. Amp,Sulfite:Acceptor Oxidoreductase (Adenosine-5'-Phosphosulfate-Forming) (EC 1.8.99.2), encoded by dmi:Desmer_0631.
- H2O + Homocysteine -> NH3 + H+ + 2-Oxobutyrate + H2S in the cytosol. L-Homocysteine Hydrogen-Sulfide-Lyase (Deaminating; 2-Oxobutanoate-Forming) (EC 4.4.1.2), no gene assigned.

Subsystem: Sulfur metabolism